fatty acid synthesis in Arabidopsis thaliana
Subsystem of Arabidopsis_CoreModel (ankueken/SCC), a genome-scale metabolic model of Arabidopsis thaliana. It holds 6 reactions and 7 genes.

1. A-CoA carboxylase_k1 (ACoAC_h_k1), EC 6.4.1.2
   ATP [chloroplast] + Acetyl-Coenzyme A [chloroplast] + Bicarbonate [chloroplast] + Enzyme_GPR_7 → Enzyme_GPR_7_complex
   Genes: (CAC1 or BCCP2) and CAC2 and 2*(CAC3) and 2*(accD)

2. A-CoA carboxylase_k1 (ACoAC_h_k1_rev), EC 6.4.1.2
   Enzyme_GPR_7_complex → ATP [chloroplast] + Acetyl-Coenzyme A [chloroplast] + Bicarbonate [chloroplast] + Enzyme_GPR_7
   Genes: (CAC1 or BCCP2) and CAC2 and 2*(CAC3) and 2*(accD)

3. A-CoA carboxylase_k2 (ACoAC_h_k2), EC 6.4.1.2
   Enzyme_GPR_7_complex → H+, proton [chloroplast] + ADP [chloroplast] + Orthophosphate [chloroplast] + Malonyl-Coenzyme A [chloroplast] + Enzyme_GPR_7
   Genes: (CAC1 or BCCP2) and CAC2 and 2*(CAC3) and 2*(accD)

4. M-CoA:ACP malonyltransferase_k1 (ACPM_h_k1), EC 2.3.1.39
   Malonyl-Coenzyme A [chloroplast] + Acyl-carrier protein [chloroplast] + Enzyme_GPR_143 → Enzyme_GPR_143_complex
   Genes: EMB3147

5. M-CoA:ACP malonyltransferase_k1 (ACPM_h_k1_rev), EC 2.3.1.39
   Enzyme_GPR_143_complex → Malonyl-Coenzyme A [chloroplast] + Acyl-carrier protein [chloroplast] + Enzyme_GPR_143
   Genes: EMB3147

6. M-CoA:ACP malonyltransferase_k2 (ACPM_h_k2), EC 2.3.1.39
   Enzyme_GPR_143_complex → CoA [chloroplast] + Malonyl-acyl-carrier-protein [chloroplast] + Enzyme_GPR_143
   Genes: EMB3147

Genes: CAC1, BCCP2, CAC2, 2*, CAC3, accD, EMB3147